test (arendma/Crekapp): Propanoate metabolism
Organism: an organism or community that the file does not name
57 reactions and 17 genes.

1. Propanoate:CoA ligase (AMP-forming), cytosol (No1)
   ATP + CoA + Propionate (n-C3:0) + 2.7612e-06 prot_A0A2K3E8I5 => AMP + Propanoyl-CoA + Diphosphate  (cytosol)
   Genes: A0A2K3E8I5

2. propanoyl-CoA:NADP+ 2-oxidoreductase, EC 1.3.1.-
   NADP+ + Propanoyl-CoA => H+ + NADPH + Propenoyl-CoA  (cytosol)

3. propanoyl-CoA:NADP+ 2-oxidoreductase (reversible), EC 1.3.1.-
   H+ + NADPH + Propenoyl-CoA => NADP+ + Propanoyl-CoA  (cytosol)

4. 3-Hydroxypropionyl-CoA hydro-lyase (reversible) (arm)
   H2O + Propenoyl-CoA => pmet_HPHL_REV  (cytosol)
   Genes: A0A2K3CS97 or A0A2K3E1B3

5. 3-Hydroxypropionyl-CoA hydro-lyase (reversible) (No1)
   4.9017e-08 prot_A0A2K3CS97 + pmet_HPHL_REV => 3-Hydroxypropionyl-CoA  (cytosol)
   Genes: A0A2K3CS97

6. 3-hydroxyisobutyryl-CoA hydrolase, EC 3.1.2.4
   3-Hydroxypropionyl-CoA + H2O => 3-Hydroxypropanoate + CoA + H+  (cytosol)
   Genes: A8J8Y6

7. 3-hydroxypropionyl-CoA:NADP+ oxidoreductase (reversible), EC 1.1.1.-
   3-Hydroxypropionyl-CoA + NADP+ => 3-oxopropionyl-CoA + H+ + NADPH  (cytosol)

8. 3-hydroxypropionyl-CoA:NADP+ oxidoreductase, EC 1.1.1.-
   3-oxopropionyl-CoA + H+ + NADPH => 3-Hydroxypropionyl-CoA + NADP+  (cytosol)

9. 3-Hydroxypropionyl-CoA hydro-lyase (arm)
   3-Hydroxypropionyl-CoA => pmet_HPHL  (cytosol)
   Genes: A0A2K3CS97 or A0A2K3E1B3

10. 3-Hydroxypropionyl-CoA hydro-lyase (No1)
   4.9017e-08 prot_A0A2K3CS97 + pmet_HPHL => H2O + Propenoyl-CoA  (cytosol)
   Genes: A0A2K3CS97

11. 3-Hydroxypropionyl-CoA hydro-lyase (No2)
   4.9017e-08 prot_A0A2K3E1B3 + pmet_HPHL => H2O + Propenoyl-CoA  (cytosol)
   Genes: A0A2K3E1B3

12. 3-oxopropionyl-CoA:NAD+ oxidoreductase (reversible)
   3-oxopropionyl-CoA + H2O + NADP+ => H+ + Malonyl-CoA + NADPH  (cytosol)

13. 3-oxopropionyl-CoA:NAD+ oxidoreductase
   H+ + Malonyl-CoA + NADPH => 3-oxopropionyl-CoA + H2O + NADP+  (cytosol)

14. malonyl-CoA decarboxylase, EC 4.1.1.9
   Malonyl-CoA => Acetyl-CoA + CO2  (cytosol)
   Genes: A0A2K3E3Y6

15. 3-Hydroxypropionyl-CoA hydro-lyase (reversible) (No2)
   4.9017e-08 prot_A0A2K3E1B3 + pmet_HPHL_REV => 3-Hydroxypropionyl-CoA  (cytosol)
   Genes: A0A2K3E1B3

16. 1-aminocyclopropane-1-carboxylate aminohydrolase (isomerizing), chloroplast, EC 3.5.99.7
   1-Aminocyclopropane-1-carboxylate + H2O => 2-Oxobutanoate + Ammonium  (chloroplast)
   Genes: A0A2K3DIX1 or A0A2K3DIY1

17. 1-aminocyclopropane-1-carboxylate aminohydrolase (isomerizing), chloroplast (reversible), EC 3.5.99.7
   2-Oxobutanoate + Ammonium => 1-Aminocyclopropane-1-carboxylate + H2O  (chloroplast)
   Genes: A0A2K3DIX1 or A0A2K3DIY1

18. propanoyl-CoA:formate C-propanoyltransferase, chloroplast (No1)
   2-Oxobutanoate [chloroplast] + CoA [chloroplast] + 2.1701e-05 prot_A0A2K3E7P1 [cytosol] => Formate [chloroplast] + Propanoyl-CoA [chloroplast]
   Genes: A0A2K3E7P1

19. 1-aminocyclopropane-1-carboxylate aminohydrolase (isomerizing), mitochondria, EC 3.5.99.7
   1-Aminocyclopropane-1-carboxylate + H2O => 2-Oxobutanoate + Ammonium  (mitochondria)
   Genes: A0A2K3DIX1 or A0A2K3DIY1

20. 1-aminocyclopropane-1-carboxylate aminohydrolase (isomerizing), mitochondria (reversible), EC 3.5.99.7
   2-Oxobutanoate + Ammonium => 1-Aminocyclopropane-1-carboxylate + H2O  (mitochondria)
   Genes: A0A2K3DIX1 or A0A2K3DIY1

21. propanoyl-CoA:formate C-propanoyltransferase, mitochondria (No1)
   2-Oxobutanoate [mitochondria] + CoA [mitochondria] + 2.1701e-05 prot_A0A2K3E7P1 [cytosol] => Formate [mitochondria] + Propanoyl-CoA [mitochondria]
   Genes: A0A2K3E7P1

22. propionyladenylate:CoA propionyltransferase (reversible) (No1)
   AMP [mitochondria] + H+ [mitochondria] + Propanoyl-CoA [mitochondria] + 2.9551e-08 prot_A8JFR9 [cytosol] => CoA [mitochondria] + Propionyladenylate [mitochondria]
   Genes: A8JFR9

23. propionyladenylate:CoA propionyltransferase (No1)
   CoA [mitochondria] + Propionyladenylate [mitochondria] + 2.9551e-08 prot_A8JFR9 [cytosol] => AMP [mitochondria] + H+ [mitochondria] + Propanoyl-CoA [mitochondria]
   Genes: A8JFR9

24. ATP:propanoate adenyltransferase (reversible) (No1)
   Propionyladenylate [mitochondria] + Diphosphate [mitochondria] + 2.9551e-08 prot_A8JFR9 [cytosol] => ATP [mitochondria] + Propionate (n-C3:0) [mitochondria]
   Genes: A8JFR9

25. ATP:propanoate adenyltransferase (No1)
   ATP [mitochondria] + Propionate (n-C3:0) [mitochondria] + 2.7612e-06 prot_A8JFR9 [cytosol] => Propionyladenylate [mitochondria] + Diphosphate [mitochondria]
   Genes: A8JFR9

26. ATP:propanoate phosphotransferase, mitochondria (arm)
   ATP + Propionate (n-C3:0) => pmet_APPTm  (mitochondria)
   Genes: A0A2K3CPG8 or A0A2K3DD53

27. ATP:propanoate phosphotransferase, mitochondria (No1)
   1.8519e-07 prot_A0A2K3CPG8 [cytosol] + pmet_APPTm [mitochondria] => ADP [mitochondria] + Propanoyl phosphate [mitochondria]
   Genes: A0A2K3CPG8

28. propanoyl-CoA:phosphate propanoyltransferase, mitochondria (arm)
   CoA + Propanoyl phosphate => pmet_PCPPTm  (mitochondria)
   Genes: A0A2K3CNT9 or A0A2K3CNT1 or A8IZZ9

29. propanoyl-CoA:phosphate propanoyltransferase, mitochondria (No1)
   5.3522e-08 prot_A0A2K3CNT9 [cytosol] + pmet_PCPPTm [mitochondria] => Phosphate [mitochondria] + Propanoyl-CoA [mitochondria]
   Genes: A0A2K3CNT9

30. propanoyl-CoA:phosphate propanoyltransferase, mitochondria (No2)
   5.3522e-08 prot_A0A2K3CNT1 [cytosol] + pmet_PCPPTm [mitochondria] => Phosphate [mitochondria] + Propanoyl-CoA [mitochondria]
   Genes: A0A2K3CNT1

31. propanoyl-CoA:phosphate propanoyltransferase, mitochondria (No3)
   5.3522e-08 prot_A8IZZ9 [cytosol] + pmet_PCPPTm [mitochondria] => Phosphate [mitochondria] + Propanoyl-CoA [mitochondria]
   Genes: A8IZZ9

32. ATP:propanoate phosphotransferase, mitochondria (reversible) (arm)
   ADP + Propanoyl phosphate => pmet_APPTm_REV  (mitochondria)
   Genes: A0A2K3CPG8 or A0A2K3DD53

33. ATP:propanoate phosphotransferase, mitochondria (reversible) (No1)
   7.9026e-08 prot_A0A2K3CPG8 [cytosol] + pmet_APPTm_REV [mitochondria] => ATP [mitochondria] + Propionate (n-C3:0) [mitochondria]
   Genes: A0A2K3CPG8

34. Propanoate:CoA ligase (AMP-forming), mitochondria (No1)
   ATP [mitochondria] + CoA [mitochondria] + Propionate (n-C3:0) [mitochondria] + 2.7612e-06 prot_A8JFR9 [cytosol] => AMP [mitochondria] + H+ [mitochondria] + Propanoyl-CoA [mitochondria] + Diphosphate [mitochondria]
   Genes: A8JFR9

35. ATP:propanoate phosphotransferase, mitochondria (reversible) (No2)
   7.9026e-08 prot_A0A2K3DD53 [cytosol] + pmet_APPTm_REV [mitochondria] => ATP [mitochondria] + Propionate (n-C3:0) [mitochondria]
   Genes: A0A2K3DD53

36. ATP:propanoate phosphotransferase, mitochondria (No2)
   1.8519e-07 prot_A0A2K3DD53 [cytosol] + pmet_APPTm [mitochondria] => ADP [mitochondria] + Propanoyl phosphate [mitochondria]
   Genes: A0A2K3DD53

37. propanoyl-CoA:NADP+ 2-oxidoreductase, nucleus, EC 1.3.1.-
   NADP+ + Propanoyl-CoA => H+ + NADPH + Propenoyl-CoA  (nucleus)

38. propanoyl-CoA:NADP+ 2-oxidoreductase, nucleus (reversible), EC 1.3.1.-
   H+ + NADPH + Propenoyl-CoA => NADP+ + Propanoyl-CoA  (nucleus)

39. ATP:propanoate phosphotransferase, chloroplast (arm)
   ATP + Propionate (n-C3:0) => pmet_APPTh  (chloroplast)
   Genes: A0A2K3CPG8 or A0A2K3DD53

40. ATP:propanoate phosphotransferase, chloroplast (No1)
   pmet_APPTh [chloroplast] + 1.8519e-07 prot_A0A2K3CPG8 [cytosol] => ADP [chloroplast] + Propanoyl phosphate [chloroplast]
   Genes: A0A2K3CPG8

41. propanoyl-CoA:phosphate propanoyltransferase, chloroplast (arm)
   CoA + Propanoyl phosphate => pmet_PCPPTh  (chloroplast)
   Genes: A0A2K3CNT9 or A0A2K3CNT1 or A8IZZ9

42. propanoyl-CoA:phosphate propanoyltransferase, chloroplast (No1)
   pmet_PCPPTh [chloroplast] + 5.3522e-08 prot_A0A2K3CNT9 [cytosol] => Phosphate [chloroplast] + Propanoyl-CoA [chloroplast]
   Genes: A0A2K3CNT9

43. propanoyl-CoA:phosphate propanoyltransferase, chloroplast (No2)
   pmet_PCPPTh [chloroplast] + 5.3522e-08 prot_A0A2K3CNT1 [cytosol] => Phosphate [chloroplast] + Propanoyl-CoA [chloroplast]
   Genes: A0A2K3CNT1

44. propanoyl-CoA:phosphate propanoyltransferase, chloroplast (No3)
   pmet_PCPPTh [chloroplast] + 5.3522e-08 prot_A8IZZ9 [cytosol] => Phosphate [chloroplast] + Propanoyl-CoA [chloroplast]
   Genes: A8IZZ9

45. ATP:propanoate phosphotransferase, chloroplast (reversible) (arm)
   ADP + Propanoyl phosphate => pmet_APPTh_REV  (chloroplast)
   Genes: A0A2K3CPG8 or A0A2K3DD53

46. ATP:propanoate phosphotransferase, chloroplast (reversible) (No1)
   7.9026e-08 prot_A0A2K3CPG8 [cytosol] + pmet_APPTh_REV [chloroplast] => ATP [chloroplast] + Propionate (n-C3:0) [chloroplast]
   Genes: A0A2K3CPG8

47. Propanoate:CoA ligase (AMP-forming), chloroplast (No1)
   ATP [chloroplast] + CoA [chloroplast] + Propionate (n-C3:0) [chloroplast] + 2.7612e-06 prot_A8JCQ8 [cytosol] => AMP [chloroplast] + H+ [chloroplast] + Propanoyl-CoA [chloroplast] + Diphosphate [chloroplast]
   Genes: A8JCQ8

48. ATP:propanoate phosphotransferase, chloroplast (reversible) (No2)
   7.9026e-08 prot_A0A2K3DD53 [cytosol] + pmet_APPTh_REV [chloroplast] => ATP [chloroplast] + Propionate (n-C3:0) [chloroplast]
   Genes: A0A2K3DD53

49. ATP:propanoate phosphotransferase, chloroplast (No2)
   pmet_APPTh [chloroplast] + 1.8519e-07 prot_A0A2K3DD53 [cytosol] => ADP [chloroplast] + Propanoyl phosphate [chloroplast]
   Genes: A0A2K3DD53

50. 3-Hydroxypropionyl-CoA hydro-lyase, mitochondria (arm)
   3-Hydroxypropionyl-CoA => pmet_HPHLm  (mitochondria)
   Genes: A0A2K3DC00 or A0A2K3CS97 or A8IRX0

51. 3-Hydroxypropionyl-CoA hydro-lyase, mitochondria (No1)
   4.9017e-08 prot_A0A2K3DC00 [cytosol] + pmet_HPHLm [mitochondria] => H2O [mitochondria] + Propenoyl-CoA [mitochondria]
   Genes: A0A2K3DC00

52. 3-Hydroxypropionyl-CoA hydro-lyase, mitochondria (reversible) (arm)
   H2O + Propenoyl-CoA => pmet_HPHLm_REV  (mitochondria)
   Genes: A0A2K3DC00 or A0A2K3CS97 or A8IRX0

53. 3-Hydroxypropionyl-CoA hydro-lyase, mitochondria (reversible) (No1)
   4.9017e-08 prot_A0A2K3DC00 [cytosol] + pmet_HPHLm_REV [mitochondria] => 3-Hydroxypropionyl-CoA [mitochondria]
   Genes: A0A2K3DC00

54. 3-Hydroxypropionyl-CoA hydro-lyase, mitochondria (reversible) (No2)
   4.9017e-08 prot_A0A2K3CS97 [cytosol] + pmet_HPHLm_REV [mitochondria] => 3-Hydroxypropionyl-CoA [mitochondria]
   Genes: A0A2K3CS97

55. 3-Hydroxypropionyl-CoA hydro-lyase, mitochondria (reversible) (No3)
   4.9017e-08 prot_A8IRX0 [cytosol] + pmet_HPHLm_REV [mitochondria] => 3-Hydroxypropionyl-CoA [mitochondria]
   Genes: A8IRX0

56. 3-Hydroxypropionyl-CoA hydro-lyase, mitochondria (No2)
   4.9017e-08 prot_A0A2K3CS97 [cytosol] + pmet_HPHLm [mitochondria] => H2O [mitochondria] + Propenoyl-CoA [mitochondria]
   Genes: A0A2K3CS97

57. 3-Hydroxypropionyl-CoA hydro-lyase, mitochondria (No3)
   4.9017e-08 prot_A8IRX0 [cytosol] + pmet_HPHLm [mitochondria] => H2O [mitochondria] + Propenoyl-CoA [mitochondria]
   Genes: A8IRX0